One subsystem of AGORA2 Bacillus cereus VD133, a genome-scale metabolic model of Bacillus cereus VD133, version 2.01: 13 reactions and 20 genes.

- D-ribulose 5-phosphate(2-) => 3,4-dihydroxy-2-butanone 4-phosphate + Formate + H+ in the cytosol. 3,4-Dihydroxy-2-butanone-4-phosphate synthase (EC 4.1.99.12), encoded by 1053233.3.5321_6.peg.
- 4-(1-D-Ribitylamino)-5-aminouracil + 3,4-dihydroxy-2-butanone 4-phosphate => 6,7-Dimethyl-8-(1-D-ribityl)lumazine + 2 H2O + phosphate in the cytosol. riboflavin synthase (EC 2.5.1.9), encoded by 1053233.3.5323_8.peg.
- 2 6,7-Dimethyl-8-(1-D-ribityl)lumazine => 4-(1-D-Ribitylamino)-5-aminouracil + Riboflavin in the cytosol. riboflavin synthase (EC 2.5.1.9), encoded by 1053233.3.5320_10.peg.
- ATP + Riboflavin => ADP + FMN + H+ in the cytosol. Riboflavin Kinase (EC 2.7.1.26), encoded by 1053233.3.4079_17_19.peg.
- ATP + FMN + H+ => FAD + Diphosphate in the cytosol. FMN Adenylyltransferase (EC 2.7.7.2), encoded by 1053233.3.4079_17_19.peg.
- 2,5-Diamino-6-(ribosylamino)-4-(3H)-pyrimidinone 5-phosphate + H2O + H+ => 5-Amino-6-(5-phosphoribosylamino)uracil + Ammonium in the cytosol. diaminohydroxyphosphoribosylaminopryrimidine deaminase (25drapp) (EC 3.5.4.26), encoded by 1053233.3."5091_2_5.peg or 1053233.3.5319_2_5".peg.
- 5-Amino-6-(5-phosphoribosylamino)uracil + H+ + NADPH => 5-Amino-6-(5-phosphoribitylamino)uracil + NADP+ in the cytosol. 5-amino-6-(5-phosphoribosylamino)uracil reductase (EC 1.1.1.193), encoded by 1053233.3."5091_2_5.peg or 1053233.3.5319_2_5".peg.
- 5-Amino-6-(5-phosphoribitylamino)uracil + H2O => 4-(1-D-Ribitylamino)-5-aminouracil + phosphate in the cytosol. pyrimidine phosphatase (EC 3.1.3.-), encoded by 1053233.3.600.peg.
- 4 Fe2+ + 4 H+ + O2 => 4 Fe3+ + 2 H2O in the cytosol. Ferroxidase (EC 1.16.3.1), encoded by IIU_RS07125 or IIU_RS18520.
- GTP + 3 H2O => 2,5-Diamino-6-hydroxy-4-(5-phosphoribosylamino)-pyrimidine + Formate + 2 H+ + Diphosphate in the cytosol. GTP cyclohydrolase II (EC 3.5.4.25), encoded by 1053233.3."5090.peg or 1053233.3.5321_6".peg.
- 2,5-Diamino-6-hydroxy-4-(5-phosphoribosylamino)-pyrimidine + H2O + H+ => 5-Amino-6-(5-phosphoribosylamino)uracil + Ammonium in the cytosol. diaminohydroxyphosphoribosylaminopyrimidine deaminase (EC 3.5.4.26), encoded by (IIU_RS27935 or IIU_RS29075) and (IIU_RS27935 or IIU_RS29075).
- ATP + GTP => AMP + Guanosine 3-diphosphate 5-triphosphate + H+ in the cytosol. GTP diphosphokinase (EC 2.7.6.5), encoded by IIU_RS31110 or (WP_001081482.1 or WP_001262811.1 or IIU_RS03165 or WP_000456230.1 or IIU_RS30515).
- H2O + NMN => phosphate + N-Ribosylnicotinamide in the cytosol. 5-Nucleotidase (dTMP) (EC 3.1.3.35, 3.1.3.5, 3.1.3.89), encoded by IIU_RS13000.

Genes: 1053233.3."5091_2_5.peg, 1053233.3.5319_2_5".peg, 1053233.3.5321_6.peg, IIU_RS27935, IIU_RS29075, IIU_RS07125, IIU_RS18520, 1053233.3.4079_17_19.peg, 1053233.3."5090.peg, 1053233.3.5321_6".peg, IIU_RS31110, WP_001081482.1, WP_001262811.1, IIU_RS03165, WP_000456230.1, IIU_RS30515, IIU_RS13000, 1053233.3.600.peg, 1053233.3.5323_8.peg, 1053233.3.5320_10.peg

Subsystem: Vitamin B2 metabolism